# Fatty acid biosynthesis - Vibrio cholerae O27 10432-62
KEGG pathway vcz00061
Organism: Vibrio cholerae O27 10432-62 (Prokaryotes > Bacteria > other Gammaproteobacteria > Vibrio)
Derived from the reference map by orthology, which does not show that the pathway is active here.
Class: Metabolism > Lipid metabolism

## Fatty acid biosynthesis, elongation (module M00083, complete in this genome)
1) Acetyl-[acyl-carrier protein] + Malonyl-[acyl-carrier protein] => Acetoacetyl-[acp]. Acetyl-[acyl-carrier protein] + Malonyl-[acyl-carrier protein] <=> Acetoacetyl-[acp] + CO2 + Acyl-carrier protein (R04355, EC 2.3.1.179, 2.3.1.41). Catalysed by 3-oxoacyl-[acyl-carrier-protein] synthase I: VAB027_2743; 3-oxoacyl-[acyl-carrier-protein] synthase II: fabF (VAB027_2656).
2) Acetoacetyl-[acp] <=> (3R)-3-Hydroxybutanoyl-[acyl-carrier protein]. (3R)-3-Hydroxybutanoyl-[acyl-carrier protein] + NADP+ <=> Acetoacetyl-[acp] + NADPH + H+ (R04533, EC 1.1.1.100). Catalysed by 3-oxoacyl-[acyl-carrier protein] reductase: fabG (VAB027_2658).
3) (3R)-3-Hydroxybutanoyl-[acyl-carrier protein] <=> But-2-enoyl-[acyl-carrier protein]. (3R)-3-Hydroxybutanoyl-[acyl-carrier protein] <=> But-2-enoyl-[acyl-carrier protein] + H2O (R04428, EC 4.2.1.59). Catalysed by 3-hydroxyacyl-[acyl-carrier protein] dehydratase / trans-2-decenoyl-[acyl-carrier protein] isomerase: fabA (VAB027_2129); 3-hydroxyacyl-[acyl-carrier-protein] dehydratase: fabZ (VAB027_2890).
4) But-2-enoyl-[acyl-carrier protein] <=> Butyryl-[acp]. Butyryl-[acp] + NAD+ <=> But-2-enoyl-[acyl-carrier protein] + NADH + H+ (R04429, EC 1.3.1.9). Catalysed by enoyl-[acyl-carrier protein] reductase / trans-2-enoyl-CoA reductase (NAD+): VAB027_393, VAB027_2379.
5) Butyryl-[acp] + Malonyl-[acyl-carrier protein] => 3-Oxohexanoyl-[acp]. Butyryl-[acp] + Malonyl-[acyl-carrier protein] <=> 3-Oxohexanoyl-[acp] + CO2 + Acyl-carrier protein (R04952, EC 2.3.1.179, 2.3.1.41). Catalysed by 3-oxoacyl-[acyl-carrier-protein] synthase I: VAB027_2743; 3-oxoacyl-[acyl-carrier-protein] synthase II: fabF.
6) 3-Oxohexanoyl-[acp] <=> (3R)-3-Hydroxyhexanoyl-[acyl-carrier protein]. (3R)-3-Hydroxyhexanoyl-[acyl-carrier protein] + NADP+ <=> 3-Oxohexanoyl-[acp] + NADPH + H+ (R04953, EC 1.1.1.100). Catalysed by 3-oxoacyl-[acyl-carrier protein] reductase: fabG.
7) (3R)-3-Hydroxyhexanoyl-[acyl-carrier protein] <=> trans-Hex-2-enoyl-[acp]. (3R)-3-Hydroxyhexanoyl-[acyl-carrier protein] <=> trans-Hex-2-enoyl-[acp] + H2O (R04954, EC 4.2.1.59). Catalysed by 3-hydroxyacyl-[acyl-carrier protein] dehydratase / trans-2-decenoyl-[acyl-carrier protein] isomerase: fabA; 3-hydroxyacyl-[acyl-carrier-protein] dehydratase: fabZ.
8) trans-Hex-2-enoyl-[acp] <=> Hexanoyl-[acp]. Hexanoyl-[acp] + NAD+ <=> trans-Hex-2-enoyl-[acp] + NADH + H+ (R04955, EC 1.3.1.9). Catalysed by enoyl-[acyl-carrier protein] reductase / trans-2-enoyl-CoA reductase (NAD+): VAB027_393, VAB027_2379.
9) Hexanoyl-[acp] + Malonyl-[acyl-carrier protein] => 3-Oxooctanoyl-[acp]. Hexanoyl-[acp] + Malonyl-[acyl-carrier protein] <=> 3-Oxooctanoyl-[acp] + CO2 + Acyl-carrier protein (R04957, EC 2.3.1.179, 2.3.1.41). Catalysed by 3-oxoacyl-[acyl-carrier-protein] synthase I: VAB027_2743; 3-oxoacyl-[acyl-carrier-protein] synthase II: fabF.
10) 3-Oxooctanoyl-[acp] <=> (3R)-3-Hydroxyoctanoyl-[acyl-carrier protein]. (3R)-3-Hydroxyoctanoyl-[acyl-carrier protein] + NADP+ <=> 3-Oxooctanoyl-[acp] + NADPH + H+ (R04536, EC 1.1.1.100). Catalysed by 3-oxoacyl-[acyl-carrier protein] reductase: fabG.
11) (3R)-3-Hydroxyoctanoyl-[acyl-carrier protein] <=> trans-Oct-2-enoyl-[acp]. (3R)-3-Hydroxyoctanoyl-[acyl-carrier protein] <=> trans-Oct-2-enoyl-[acp] + H2O (R04537, EC 4.2.1.59). Catalysed by 3-hydroxyacyl-[acyl-carrier protein] dehydratase / trans-2-decenoyl-[acyl-carrier protein] isomerase: fabA; 3-hydroxyacyl-[acyl-carrier-protein] dehydratase: fabZ.
12) trans-Oct-2-enoyl-[acp] <=> Octanoyl-[acp]. Octanoyl-[acp] + NAD+ <=> trans-Oct-2-enoyl-[acp] + NADH + H+ (R04958, EC 1.3.1.9). Catalysed by enoyl-[acyl-carrier protein] reductase / trans-2-enoyl-CoA reductase (NAD+): VAB027_393, VAB027_2379.
13) Octanoyl-[acp] + Malonyl-[acyl-carrier protein] => 3-Oxodecanoyl-[acp]. Octanoyl-[acp] + Malonyl-[acyl-carrier protein] <=> 3-Oxodecanoyl-[acp] + CO2 + Acyl-carrier protein (R04960, EC 2.3.1.179, 2.3.1.41). Catalysed by 3-oxoacyl-[acyl-carrier-protein] synthase I: VAB027_2743; 3-oxoacyl-[acyl-carrier-protein] synthase II: fabF.
14) 3-Oxodecanoyl-[acp] <=> (3R)-3-Hydroxydecanoyl-[acyl-carrier protein]. (3R)-3-Hydroxydecanoyl-[acyl-carrier protein] + NADP+ <=> 3-Oxodecanoyl-[acp] + NADPH (R04534, EC 1.1.1.100). Catalysed by 3-oxoacyl-[acyl-carrier protein] reductase: fabG.
15) (3R)-3-Hydroxydecanoyl-[acyl-carrier protein] <=> trans-Dec-2-enoyl-[acp]. (3R)-3-Hydroxydecanoyl-[acyl-carrier protein] <=> trans-Dec-2-enoyl-[acp] + H2O (R04535, EC 4.2.1.59). Catalysed by 3-hydroxyacyl-[acyl-carrier protein] dehydratase / trans-2-decenoyl-[acyl-carrier protein] isomerase: fabA; 3-hydroxyacyl-[acyl-carrier-protein] dehydratase: fabZ.
16) trans-Dec-2-enoyl-[acp] <=> Decanoyl-[acp]. Decanoyl-[acp] + NAD+ <=> trans-Dec-2-enoyl-[acp] + NADH + H+ (R04961, EC 1.3.1.9). Catalysed by enoyl-[acyl-carrier protein] reductase / trans-2-enoyl-CoA reductase (NAD+): VAB027_393, VAB027_2379.
17) Decanoyl-[acp] + Malonyl-[acyl-carrier protein] => 3-Oxododecanoyl-[acp]. Decanoyl-[acp] + Malonyl-[acyl-carrier protein] <=> 3-Oxododecanoyl-[acp] + CO2 + Acyl-carrier protein (R04963, EC 2.3.1.179, 2.3.1.41). Catalysed by 3-oxoacyl-[acyl-carrier-protein] synthase I: VAB027_2743; 3-oxoacyl-[acyl-carrier-protein] synthase II: fabF.
18) 3-Oxododecanoyl-[acp] <=> (3R)-3-Hydroxydodecanoyl-[acyl-carrier protein]. (3R)-3-Hydroxydodecanoyl-[acyl-carrier protein] + NADP+ <=> 3-Oxododecanoyl-[acp] + NADPH + H+ (R04964, EC 1.1.1.100). Catalysed by 3-oxoacyl-[acyl-carrier protein] reductase: fabG.
19) (3R)-3-Hydroxydodecanoyl-[acyl-carrier protein] <=> trans-Dodec-2-enoyl-[acp]. (3R)-3-Hydroxydodecanoyl-[acyl-carrier protein] <=> trans-Dodec-2-enoyl-[acp] + H2O (R04965, EC 4.2.1.59). Catalysed by 3-hydroxyacyl-[acyl-carrier protein] dehydratase / trans-2-decenoyl-[acyl-carrier protein] isomerase: fabA; 3-hydroxyacyl-[acyl-carrier-protein] dehydratase: fabZ.
20) trans-Dodec-2-enoyl-[acp] <=> Dodecanoyl-[acyl-carrier protein]. Dodecanoyl-[acyl-carrier protein] + NAD+ <=> trans-Dodec-2-enoyl-[acp] + NADH + H+ (R04724, EC 1.3.1.9). Catalysed by enoyl-[acyl-carrier protein] reductase / trans-2-enoyl-CoA reductase (NAD+): VAB027_393, VAB027_2379.
21) Dodecanoyl-[acyl-carrier protein] + Malonyl-[acyl-carrier protein] => 3-Oxotetradecanoyl-[acp]. Dodecanoyl-[acyl-carrier protein] + Malonyl-[acyl-carrier protein] <=> 3-Oxotetradecanoyl-[acp] + CO2 + Acyl-carrier protein (R04726, EC 2.3.1.179, 2.3.1.41). Catalysed by 3-oxoacyl-[acyl-carrier-protein] synthase I: VAB027_2743; 3-oxoacyl-[acyl-carrier-protein] synthase II: fabF.
22) 3-Oxotetradecanoyl-[acp] <=> (3R)-3-Hydroxytetradecanoyl-[acyl-carrier protein]. (3R)-3-Hydroxytetradecanoyl-[acyl-carrier protein] + NADP+ <=> 3-Oxotetradecanoyl-[acp] + NADPH + H+ (R04566, EC 1.1.1.100). Catalysed by 3-oxoacyl-[acyl-carrier protein] reductase: fabG.
23) (3R)-3-Hydroxytetradecanoyl-[acyl-carrier protein] <=> trans-Tetradec-2-enoyl-[acp]. (3R)-3-Hydroxytetradecanoyl-[acyl-carrier protein] <=> trans-Tetradec-2-enoyl-[acp] + H2O (R04568, EC 4.2.1.59). Catalysed by 3-hydroxyacyl-[acyl-carrier protein] dehydratase / trans-2-decenoyl-[acyl-carrier protein] isomerase: fabA; 3-hydroxyacyl-[acyl-carrier-protein] dehydratase: fabZ.
24) trans-Tetradec-2-enoyl-[acp] <=> Tetradecanoyl-[acp]. Tetradecanoyl-[acp] + NAD+ <=> trans-Tetradec-2-enoyl-[acp] + NADH + H+ (R04966, EC 1.3.1.9). Catalysed by enoyl-[acyl-carrier protein] reductase / trans-2-enoyl-CoA reductase (NAD+): VAB027_393, VAB027_2379.
25) Tetradecanoyl-[acp] + Malonyl-[acyl-carrier protein] => 3-Oxohexadecanoyl-[acp]. Tetradecanoyl-[acp] + Malonyl-[acyl-carrier protein] <=> 3-Oxohexadecanoyl-[acp] + CO2 + Acyl-carrier protein (R04968, EC 2.3.1.179, 2.3.1.41). Catalysed by 3-oxoacyl-[acyl-carrier-protein] synthase I: VAB027_2743; 3-oxoacyl-[acyl-carrier-protein] synthase II: fabF.
26) 3-Oxohexadecanoyl-[acp] <=> (3R)-3-Hydroxypalmitoyl-[acyl-carrier protein]. (3R)-3-Hydroxypalmitoyl-[acyl-carrier protein] + NADP+ <=> 3-Oxohexadecanoyl-[acp] + NADPH + H+ (R04543, EC 1.1.1.100). Catalysed by 3-oxoacyl-[acyl-carrier protein] reductase: fabG.
27) (3R)-3-Hydroxypalmitoyl-[acyl-carrier protein] <=> trans-Hexadec-2-enoyl-[acp]. (3R)-3-Hydroxypalmitoyl-[acyl-carrier protein] <=> trans-Hexadec-2-enoyl-[acp] + H2O (R04544, EC 4.2.1.59). Catalysed by 3-hydroxyacyl-[acyl-carrier protein] dehydratase / trans-2-decenoyl-[acyl-carrier protein] isomerase: fabA; 3-hydroxyacyl-[acyl-carrier-protein] dehydratase: fabZ.
28) trans-Hexadec-2-enoyl-[acp] <=> Hexadecanoyl-[acp]. Hexadecanoyl-[acp] + NAD+ <=> trans-Hexadec-2-enoyl-[acp] + NADH + H+ (R04969, EC 1.3.1.9). Catalysed by enoyl-[acyl-carrier protein] reductase / trans-2-enoyl-CoA reductase (NAD+): VAB027_393, VAB027_2379.

## Fatty acid biosynthesis, initiation (module M00082, complete in this genome)
1) Acetyl-CoA <=> Malonyl-CoA. ATP + Acetyl-CoA + HCO3- <=> ADP + Orthophosphate + Malonyl-CoA (R00742, EC 6.4.1.2). Catalysed by acetyl-CoA carboxylase, biotin carboxylase subunit: accC (VAB027_3551); acetyl-CoA carboxylase carboxyl transferase subunit alpha: accA (VAB027_2885); acetyl-CoA carboxylase carboxyl transferase subunit beta: accD (VAB027_1685); acetyl-CoA carboxylase biotin carboxyl carrier protein: accB (VAB027_3550).
2) Malonyl-CoA => Malonyl-[acyl-carrier protein]. Malonyl-CoA + Acyl-carrier protein <=> CoA + Malonyl-[acyl-carrier protein] (R01626, EC 2.3.1.39). Catalysed by [acyl-carrier-protein] S-malonyltransferase: fabD (VAB027_2659).
3) From the substrate of step 1: Acetyl-CoA => Acetyl-[acyl-carrier protein]. Reaction R01624. No gene is listed for this step.
4) Acetyl-[acyl-carrier protein] + Malonyl-[acyl-carrier protein] => Acetoacetyl-[acp]. Reaction R04355 (VAB027_2743, fabF), as in step 1 of module M00083.
- Alternative to steps 3-4: Acetyl-CoA + Malonyl-[acyl-carrier protein] => Acetoacetyl-[acp]. Acetyl-CoA + Malonyl-[acyl-carrier protein] <=> Acetoacetyl-[acp] + CoA + CO2 (R10707, EC 2.3.1.180). Catalysed by 3-oxoacyl-[acyl-carrier-protein] synthase III: fabH (VAB027_428), fabH (VAB027_2660).

## Further reactions
- Hexadecanoic acid => Palmitoyl-CoA. ATP + Hexadecanoic acid + CoA <=> AMP + Palmitoyl-CoA + Diphosphate (R01280, EC 6.2.1.3). Catalysed by long-chain-fatty-acid---CoA ligase: VAB027_2620, VAB027_3108, VAB027_2972.
- Acyl-[acyl-carrier protein] + Malonyl-[acyl-carrier protein] => 3-Oxoacyl-[acyl-carrier protein]. Acyl-[acyl-carrier protein] + Malonyl-[acyl-carrier protein] <=> 3-Oxoacyl-[acyl-carrier protein] + CO2 + Acyl-carrier protein (R02768, EC 2.3.1.179, 2.3.1.41). Catalysed by 3-oxoacyl-[acyl-carrier-protein] synthase I: VAB027_2743; 3-oxoacyl-[acyl-carrier-protein] synthase II: fabF.
- 3-Oxoacyl-[acyl-carrier protein] <=> (3R)-3-Hydroxyacyl-[acyl-carrier protein]. (3R)-3-Hydroxyacyl-[acyl-carrier protein] + NADP+ <=> 3-Oxoacyl-[acyl-carrier protein] + NADPH + H+ (R02767, EC 1.1.1.100). Catalysed by 3-oxoacyl-[acyl-carrier protein] reductase: fabG.
- (3R)-3-Hydroxyacyl-[acyl-carrier protein] <=> trans-2,3-Dehydroacyl-[acyl-carrier protein]. (3R)-3-Hydroxyacyl-[acyl-carrier protein] <=> trans-2,3-Dehydroacyl-[acyl-carrier protein] + H2O (R10208, EC 4.2.1.59). Catalysed by 3-hydroxyacyl-[acyl-carrier protein] dehydratase / trans-2-decenoyl-[acyl-carrier protein] isomerase: fabA; 3-hydroxyacyl-[acyl-carrier-protein] dehydratase: fabZ.
- trans-2,3-Dehydroacyl-[acyl-carrier protein] <=> Acyl-[acyl-carrier protein]. Acyl-[acyl-carrier protein] + NAD+ <=> trans-2,3-Dehydroacyl-[acyl-carrier protein] + NADH + H+ (R01403, EC 1.3.1.9). Catalysed by enoyl-[acyl-carrier protein] reductase / trans-2-enoyl-CoA reductase (NAD+): VAB027_393, VAB027_2379.
- Hexadecanoyl-[acp] + Malonyl-[acyl-carrier protein] => 3-Oxostearoyl-[acp]. Hexadecanoyl-[acp] + Malonyl-[acyl-carrier protein] <=> 3-Oxostearoyl-[acp] + Acyl-carrier protein + CO2 (R07762, EC 2.3.1.179, 2.3.1.41). Catalysed by 3-oxoacyl-[acyl-carrier-protein] synthase I: VAB027_2743; 3-oxoacyl-[acyl-carrier-protein] synthase II: fabF.
- 3-Oxostearoyl-[acp] <=> (3R)-3-Hydroxyoctadecanoyl-[acyl-carrier protein]. 3-Oxostearoyl-[acp] + NADPH + H+ <=> (3R)-3-Hydroxyoctadecanoyl-[acyl-carrier protein] + NADP+ (R07763, EC 1.1.1.100). Catalysed by 3-oxoacyl-[acyl-carrier protein] reductase: fabG.
- (3R)-3-Hydroxyoctadecanoyl-[acyl-carrier protein] <=> (2E)-Octadecenoyl-[acp]. (3R)-3-Hydroxyoctadecanoyl-[acyl-carrier protein] <=> (2E)-Octadecenoyl-[acp] + H2O (R07764, EC 2.3.1.-, 4.2.1.-). Catalysed by 3-hydroxyacyl-[acyl-carrier-protein] dehydratase: fabZ.
- trans-Dec-2-enoyl-[acp] <=> cis-Dec-3-enoyl-[acp] (R07639, EC 5.3.3.14). Catalysed by 3-hydroxyacyl-[acyl-carrier protein] dehydratase / trans-2-decenoyl-[acyl-carrier protein] isomerase: fabA.
- Long-chain fatty acid => Long-chain acyl-CoA. ATP + Long-chain fatty acid + CoA <=> AMP + Diphosphate + Long-chain acyl-CoA (R00390, EC 6.2.1.3). Catalysed by long-chain-fatty-acid---CoA ligase: VAB027_2620, VAB027_3108, VAB027_2972.

## Compounds on the reference map, across all species
Acetyl-CoA; Malonyl-CoA; Palmitoyl-CoA; Acyl-[acyl-carrier protein]; Acyl-carrier protein; Hexadecanoic acid; Malonate; Long-chain fatty acid; 3-Oxoacyl-[acyl-carrier protein]; trans-2,3-Dehydroacyl-[acyl-carrier protein]; (9Z)-Octadecenoic acid; Oleoyl-[acyl-carrier protein]; Malonyl-[acyl-carrier protein]; (3R)-3-Hydroxyacyl-[acyl-carrier protein]; Octadecanoic acid; Decanoic acid; Dodecanoic acid; Long-chain acyl-CoA; Acetyl-[acyl-carrier protein]; Octadecanoyl-[acyl-carrier protein]; cis-Dec-3-enoyl-[acp]; But-2-enoyl-[acyl-carrier protein]; (3R)-3-Hydroxybutanoyl-[acyl-carrier protein]; (3R)-3-Hydroxydecanoyl-[acyl-carrier protein]; (3R)-3-Hydroxyoctanoyl-[acyl-carrier protein]; (3R)-3-Hydroxypalmitoyl-[acyl-carrier protein]; (3R)-3-Hydroxytetradecanoyl-[acyl-carrier protein]; Dodecanoyl-[acyl-carrier protein]; Acetoacetyl-[acp]; Butyryl-[acp]; 3-Oxohexanoyl-[acp]; (3R)-3-Hydroxyhexanoyl-[acyl-carrier protein]; trans-Hex-2-enoyl-[acp]; Hexanoyl-[acp]; 3-Oxooctanoyl-[acp]; trans-Oct-2-enoyl-[acp]; Octanoyl-[acp]; 3-Oxodecanoyl-[acp]; trans-Dec-2-enoyl-[acp]; Decanoyl-[acp]; 3-Oxododecanoyl-[acp]; (3R)-3-Hydroxydodecanoyl-[acyl-carrier protein]; trans-Dodec-2-enoyl-[acp]; 3-Oxotetradecanoyl-[acp]; trans-Tetradec-2-enoyl-[acp]; Tetradecanoyl-[acp]; 3-Oxohexadecanoyl-[acp]; trans-Hexadec-2-enoyl-[acp]; Hexadecanoyl-[acp]; Octanoic acid; Tetradecanoic acid; (9Z)-Hexadecenoic acid; 3-Oxostearoyl-[acp]; (3R)-3-Hydroxyoctadecanoyl-[acyl-carrier protein]; (2E)-Octadecenoyl-[acp]; Hexadecenoyl-[acyl-carrier protein]; Long-chain acyl-[acyl-carrier protein]; n-7 Unsaturated acyl-[acyl-carrier protein]

## Modules complete in this genome
- beta-Oxidation, acyl-CoA synthesis (M00086)
- Fatty acid biosynthesis, initiation (M00082)
- Fatty acid biosynthesis, elongation (M00083)

## Related pathways
- Citrate cycle (TCA cycle); Fatty acid degradation; beta-Alanine metabolism; Glycerolipid metabolism; Glycerophospholipid metabolism; Pyruvate metabolism; Lipoic acid metabolism
